Pathway: Nitrogen cycle - Veillonella nakazawae
KEGG pathway vnk01310
Organism: Veillonella nakazawae (Prokaryotes > Bacteria > other Bacillota > Veillonella)
Genes are placed on KEGG's reference pathway by orthology. The organism may not use every step.
Only part of this genome's gene assignments is listed here.
Class: Pathway map

[Dissimilatory nitrate reduction, nitrate => ammonia (module M00530, partly present)]
Step 1: Nitrate => Nitrite. Nitrite + Acceptor + H2O <=> Nitrate + Reduced acceptor (R00798, EC 1.7.99.-). Catalysed by nitrate reductase / nitrite oxidoreductase, alpha subunit: narG (VEIT17_02120); nitrate reductase / nitrite oxidoreductase, beta subunit: narH (VEIT17_02130); nitrate reductase gamma subunit: VEIT17_02150. Alternatively: Nitrate + Hydroquinone <=> Nitrite + Quinone + H2O (R09497, EC 1.7.5.1). Catalysed by nitrate reductase / nitrite oxidoreductase, alpha subunit: narG; nitrate reductase / nitrite oxidoreductase, beta subunit: narH; nitrate reductase gamma subunit: VEIT17_02150.
Step 2: Nitrite => Ammonia. Reaction R00787 or R05712.

[Further reactions]
* Nitric oxide => Nitrous oxide. 2 Nitric oxide + 2 Ferrocytochrome c + 2 H+ <=> Nitrous oxide + 2 Ferricytochrome c + H2O (R00294, EC 1.7.2.5). Catalysed by nitric oxide reductase subunit B: norB (VEIT17_14830).
